A KEGG organism pathway
Organism: Phaseolus vulgaris (common bean) (Eukaryotes > Plants > Eudicots > Pea family) (part 4 of 14)
Derived from the reference map by orthology, which does not show that the pathway is active here.

Reaction sequence 23:
8) Isopentenyl diphosphate <=> Dimethylallyl diphosphate (R01123, EC 5.3.3.2). Catalysed by isopentenyl-diphosphate Delta-isomerase: 137824084.

Reaction sequence 24:
1) L-Aspartate <=> 4-Phospho-L-aspartate. ATP + L-Aspartate <=> ADP + 4-Phospho-L-aspartate (R00480, EC 2.7.2.4). Catalysed by aspartate kinase: 137837254; bifunctional aspartokinase / homoserine dehydrogenase 1: 137815289, 137836180.
2) 4-Phospho-L-aspartate <=> L-Aspartate 4-semialdehyde. L-Aspartate 4-semialdehyde + Orthophosphate + NADP+ <=> 4-Phospho-L-aspartate + NADPH + H+ (R02291, EC 1.2.1.11). Catalysed by aspartate-semialdehyde dehydrogenase: 137812977.
3) L-Aspartate 4-semialdehyde <=> (2S,4S)-4-Hydroxy-2,3,4,5-tetrahydrodipicolinate. L-Aspartate 4-semialdehyde + Pyruvate <=> (2S,4S)-4-Hydroxy-2,3,4,5-tetrahydrodipicolinate + H2O (R10147, EC 4.3.3.7). Catalysed by 4-hydroxy-tetrahydrodipicolinate synthase: 137819066, DHDPS2 (137823648).
4) (2S,4S)-4-Hydroxy-2,3,4,5-tetrahydrodipicolinate <=> 2,3,4,5-Tetrahydrodipicolinate. 2,3,4,5-Tetrahydrodipicolinate + NAD+ + H2O <=> (2S,4S)-4-Hydroxy-2,3,4,5-tetrahydrodipicolinate + NADH + H+ (R04198, EC 1.17.1.8). Catalysed by 4-hydroxy-tetrahydrodipicolinate reductase: 137816302, 137817421, 137819109. Alternatively: 2,3,4,5-Tetrahydrodipicolinate + NADP+ + H2O <=> (2S,4S)-4-Hydroxy-2,3,4,5-tetrahydrodipicolinate + NADPH + H+ (R04199, EC 1.17.1.8). Catalysed by 4-hydroxy-tetrahydrodipicolinate reductase: 137816302, 137817421, 137819109.
5) 2,3,4,5-Tetrahydrodipicolinate <=> LL-2,6-Diaminoheptanedioate. LL-2,6-Diaminoheptanedioate + 2-Oxoglutarate <=> 2,3,4,5-Tetrahydrodipicolinate + L-Glutamate + H2O (R07613, EC 2.6.1.83). Catalysed by LL-diaminopimelate aminotransferase: AGD2 (137811930), 137826581.
6) LL-2,6-Diaminoheptanedioate <=> meso-2,6-Diaminoheptanedioate (R02735, EC 5.1.1.7). Catalysed by diaminopimelate epimerase: 137814388.
7) meso-2,6-Diaminoheptanedioate <=> L-Lysine. meso-2,6-Diaminoheptanedioate <=> L-Lysine + CO2 (R00451, EC 4.1.1.20). Catalysed by diaminopimelate decarboxylase: 137814453.

Reaction sequence 25:
1) ADP <=> dADP. dADP + Thioredoxin disulfide + H2O <=> Thioredoxin + ADP (R02017, EC 1.17.4.1). Catalysed by ribonucleoside-diphosphate reductase subunit M1: 137812454, 137821434; ribonucleoside-diphosphate reductase subunit M2: TSO2 (137813690), 137814572.
2) dADP <=> dATP. ATP + dADP <=> ADP + dATP (R01137, EC 2.7.4.6). Catalysed by nucleoside-diphosphate kinase: NDPK2 (137807947), NDPK1 (137818613).
3) New starting compound: GDP <=> dGDP. dGDP + Thioredoxin disulfide + H2O <=> GDP + Thioredoxin (R02019, EC 1.17.4.1). Catalysed by ribonucleoside-diphosphate reductase subunit M1: 137812454, 137821434; ribonucleoside-diphosphate reductase subunit M2: TSO2, 137814572.
4) dGDP <=> dGTP. ATP + dGDP <=> ADP + dGTP (R01857, EC 2.7.4.6). Catalysed by nucleoside-diphosphate kinase: NDPK2, NDPK1.
5) New starting compound: CDP <=> dCDP. dCDP + Thioredoxin disulfide + H2O <=> Thioredoxin + CDP (R02024, EC 1.17.4.1). Catalysed by ribonucleoside-diphosphate reductase subunit M1: 137812454, 137821434; ribonucleoside-diphosphate reductase subunit M2: TSO2, 137814572.
6) dCDP <=> dCTP. ATP + dCDP <=> ADP + dCTP (R02326, EC 2.7.4.6). Catalysed by nucleoside-diphosphate kinase: NDPK2, NDPK1.
7) New starting compound: UDP <=> dUDP. dUDP + Thioredoxin disulfide + H2O <=> Thioredoxin + UDP (R02018, EC 1.17.4.1). Catalysed by ribonucleoside-diphosphate reductase subunit M1: 137812454, 137821434; ribonucleoside-diphosphate reductase subunit M2: TSO2, 137814572.
8) dUDP <=> dUTP. ATP + dUDP <=> ADP + dUTP (R02331, EC 2.7.4.6). Catalysed by nucleoside-diphosphate kinase: NDPK2, NDPK1.

Reaction sequence 26:
1) D-Fructose 6-phosphate <=> D-Mannose 6-phosphate. D-Mannose 6-phosphate <=> D-Fructose 6-phosphate (R00772, EC 5.3.1.8). Catalysed by mannose-6-phosphate isomerase: 137827294.
2) D-Mannose 6-phosphate <=> D-Mannose 1-phosphate (R01818, EC 5.4.2.8). Catalysed by phosphomannomutase: PMM (137823474).
3) D-Mannose 1-phosphate <=> GDP-mannose. GTP + D-Mannose 1-phosphate <=> Diphosphate + GDP-mannose (R00885, EC 2.7.7.13). Catalysed by mannose-1-phosphate guanylyltransferase: 137815018, 137820814, 137823916, 137836836.
4) GDP-mannose <=> GDP-L-galactose (R00889, EC 5.1.3.18). Catalysed by GDP-D-mannose 3', 5'-epimerase: 137829918, GME (137831802).
5) GDP-L-galactose <=> beta-L-Galactose 1-phosphate. GDP-L-galactose + D-Mannose 1-phosphate <=> beta-L-Galactose 1-phosphate + GDP-mannose (R07678, EC 2.7.7.69). Catalysed by GDP-L-galactose phosphorylase: VTC5 (137823646), 137831256.
6) beta-L-Galactose 1-phosphate <=> L-Galactose. beta-L-Galactose 1-phosphate + H2O <=> L-Galactose + Orthophosphate (R07674, EC 3.1.3.93). Catalysed by inositol-phosphate phosphatase / L-galactose 1-phosphate phosphatase: VTC4 (137806762), 137832165; inositol-phosphate phosphatase / L-galactose 1-phosphate phosphatase / histidinol-phosphatase: IMPL2.
7) L-Galactose <=> L-Galactono-1,4-lactone. L-Galactose + NAD+ <=> L-Galactono-1,4-lactone + NADH + H+ (R07675, EC 1.1.1.316). Catalysed by L-galactose dehydrogenase: 137811924.
8) L-Galactono-1,4-lactone <=> Ascorbate. L-Galactono-1,4-lactone + 2 Ferricytochrome c <=> Ascorbate + 2 Ferrocytochrome c + 2 H+ (R00640, EC 1.3.2.3). Catalysed by L-galactono-1,4-lactone dehydrogenase: GLDH (137830507).

Reaction sequence 27 (genes listed for only part of it):
1) L-Aspartate <=> 4-Phospho-L-aspartate. Reaction R00480 (137837254, 137815289, 137836180), as in step 1 of reaction sequence 24.
2) 4-Phospho-L-aspartate <=> L-Aspartate 4-semialdehyde. Reaction R02291 (137812977), as in step 2 of reaction sequence 24.
3) L-Aspartate 4-semialdehyde <=> L-Homoserine. L-Homoserine + NAD+ <=> L-Aspartate 4-semialdehyde + NADH + H+ (R01773, EC 1.1.1.3). Catalysed by bifunctional aspartokinase / homoserine dehydrogenase 1: 137815289, 137836180. Alternatively: L-Homoserine + NADP+ <=> L-Aspartate 4-semialdehyde + NADPH + H+ (R01775, EC 1.1.1.3). Catalysed by bifunctional aspartokinase / homoserine dehydrogenase 1: 137815289, 137836180.
4) L-Homoserine <=> O-Succinyl-L-homoserine. Reaction R01777. No gene is listed for this step.
5) O-Succinyl-L-homoserine <=> L-Cystathionine. Reaction R03260. No gene is listed for this step.
6) From the product of step 3: L-Homoserine <=> O-Phospho-L-homoserine. ATP + L-Homoserine <=> ADP + O-Phospho-L-homoserine (R01771, EC 2.7.1.39). Catalysed by homoserine kinase: 137824188.
7) O-Phospho-L-homoserine <=> L-Cystathionine. O-Phospho-L-homoserine + L-Cysteine <=> L-Cystathionine + Orthophosphate (R13363, EC 2.5.1.160). Catalysed by plant cystathionine gamma-synthase: MTO1 (137823460).
8) L-Cystathionine <=> L-Homocysteine. L-Cystathionine + H2O <=> L-Homocysteine + Ammonia + Pyruvate (R01286, EC 4.4.1.13). Catalysed by cysteine-S-conjugate beta-lyase: CBL (137813981).
9) L-Homocysteine <=> L-Methionine. 5-Methyltetrahydropteroyltri-L-glutamate + L-Homocysteine <=> Tetrahydropteroyltri-L-glutamate + L-Methionine (R04405, EC 2.1.1.14). Catalysed by 5-methyltetrahydropteroyltriglutamate--homocysteine methyltransferase: 137813921, 137835115, 137837101.

Reaction sequence 28:
1) Geranylgeranyl diphosphate <=> ent-Copalyl diphosphate (R02068, EC 5.5.1.13). Catalysed by ent-copalyl diphosphate synthase: 137814221, 137816035.
2) ent-Copalyl diphosphate <=> ent-Kaurene. ent-Copalyl diphosphate <=> ent-Kaurene + Diphosphate (R05092, EC 4.2.3.19). Catalysed by ent-kaurene synthase: GA2 (137834975).
3) ent-Kaurene <=> Kaur-16-en-18-ol. ent-Kaurene + [Reduced NADPH---hemoprotein reductase] + Oxygen <=> Kaur-16-en-18-ol + [Oxidized NADPH---hemoprotein reductase] + H2O (R06291, EC 1.14.14.86). Catalysed by ent-kaurene oxidase: GA3 (137836093).
4) Kaur-16-en-18-ol <=> Kaur-16-en-18-al. Kaur-16-en-18-ol + [Reduced NADPH---hemoprotein reductase] + Oxygen <=> Kaur-16-en-18-al + [Oxidized NADPH---hemoprotein reductase] + 2 H2O (R06292, EC 1.14.14.86). Catalysed by ent-kaurene oxidase: GA3.
5) Kaur-16-en-18-al <=> Kaur-16-en-18-oic acid. Kaur-16-en-18-al + [Reduced NADPH---hemoprotein reductase] + Oxygen <=> Kaur-16-en-18-oic acid + [Oxidized NADPH---hemoprotein reductase] + H2O (R06293, EC 1.14.14.86). Catalysed by ent-kaurene oxidase: GA3.
6) Kaur-16-en-18-oic acid <=> ent-7alpha-Hydroxykaur-16-en-19-oic acid. Kaur-16-en-18-oic acid + [Reduced NADPH---hemoprotein reductase] + Oxygen <=> ent-7alpha-Hydroxykaur-16-en-19-oic acid + [Oxidized NADPH---hemoprotein reductase] + H2O (R06294, EC 1.14.14.107). Catalysed by ent-kaurenoic acid monooxygenase: 137809577, 137831988, 137831989.
7) ent-7alpha-Hydroxykaur-16-en-19-oic acid <=> Gibberellin A12 aldehyde. ent-7alpha-Hydroxykaur-16-en-19-oic acid + [Reduced NADPH---hemoprotein reductase] + Oxygen <=> Gibberellin A12 aldehyde + [Oxidized NADPH---hemoprotein reductase] + 2 H2O (R06295, EC 1.14.14.107). Catalysed by ent-kaurenoic acid monooxygenase: 137809577, 137831988, 137831989.
8) Gibberellin A12 aldehyde <=> Gibberellin A12. Gibberellin A12 aldehyde + [Reduced NADPH---hemoprotein reductase] + Oxygen <=> Gibberellin A12 + [Oxidized NADPH---hemoprotein reductase] + H2O (R06297, EC 1.14.14.107). Catalysed by ent-kaurenoic acid monooxygenase: 137809577, 137831988, 137831989.

Reaction sequence 29:
1) Gibberellin A12 <=> Gibberellin A15 open lactone. Gibberellin A12 + 2-Oxoglutarate + Oxygen <=> Gibberellin A15 open lactone + Succinate + CO2 (R06322, EC 1.14.11.12). Catalysed by gibberellin-44 dioxygenase: 137813465, 137819390, 137821483, 137823017, 137829646, 137837701.
2) Gibberellin A15 open lactone <=> Gibberellin A24. Gibberellin A15 open lactone + 2-Oxoglutarate + Oxygen <=> Gibberellin A24 + Succinate + CO2 + H2O (R06323, EC 1.14.11.12). Catalysed by gibberellin-44 dioxygenase: 137813465, 137819390, 137821483, 137823017, 137829646, 137837701.
3) Gibberellin A24 <=> Gibberellin A9. Gibberellin A24 <=> Gibberellin A9 + CO2 (R06326, EC 1.14.11.12). Catalysed by gibberellin-44 dioxygenase: 137813465, 137819390, 137821483, 137823017, 137829646, 137837701.
4) Gibberellin A9 <=> Gibberellin A4. Gibberellin A9 + 2-Oxoglutarate + Oxygen <=> Gibberellin A4 + Succinate + CO2 (R06336, EC 1.14.11.15). Catalysed by gibberellin 3beta-dioxygenase: 137813359, 137819614, 137822909, 137822910, 137835989.
5) New starting compound: Gibberellin A53 <=> Gibberellin A44 diacid. Gibberellin A53 + 2-Oxoglutarate + Oxygen <=> Gibberellin A44 diacid + Succinate + CO2 (R05097, EC 1.14.11.12). Catalysed by gibberellin-44 dioxygenase: 137813465, 137819390, 137821483, 137823017, 137829646, 137837701.
6) Gibberellin A44 diacid <=> Gibberellin A19. Gibberellin A44 diacid + 2-Oxoglutarate + Oxygen <=> Gibberellin A19 + Succinate + CO2 + H2O (R03806, EC 1.14.11.12). Catalysed by gibberellin-44 dioxygenase: 137813465, 137819390, 137821483, 137823017, 137829646, 137837701.
7) Gibberellin A19 <=> Gibberellin A20. Gibberellin A19 + 2 2-Oxoglutarate + 2 Oxygen <=> Gibberellin A20 + 3 CO2 + 2 Succinate + H2O (R03807, EC 1.14.11.12). Catalysed by gibberellin-44 dioxygenase: 137813465, 137819390, 137821483, 137823017, 137829646, 137837701.
8) Gibberellin A20 <=> Gibberellin A1. Gibberellin A20 + 2-Oxoglutarate + Oxygen <=> Gibberellin A1 + Succinate + CO2 (R03009, EC 1.14.11.15). Catalysed by gibberellin 3beta-dioxygenase: 137813359, 137819614, 137822909, 137822910, 137835989.

Reaction sequence 30:
1) Phosphoenolpyruvate + D-Erythrose 4-phosphate <=> 2-Dehydro-3-deoxy-D-arabino-heptonate 7-phosphate. Phosphoenolpyruvate + D-Erythrose 4-phosphate + H2O <=> 2-Dehydro-3-deoxy-D-arabino-heptonate 7-phosphate + Orthophosphate (R01826, EC 2.5.1.54). Catalysed by 3-deoxy-7-phosphoheptulonate synthase: 137821701, 137826457, 137832778.
2) 2-Dehydro-3-deoxy-D-arabino-heptonate 7-phosphate <=> 3-Dehydroquinate. 2-Dehydro-3-deoxy-D-arabino-heptonate 7-phosphate <=> 3-Dehydroquinate + Orthophosphate (R03083, EC 4.2.3.4). Catalysed by 3-dehydroquinate synthase: 137810945.
3) 3-Dehydroquinate <=> 3-Dehydroshikimate. 3-Dehydroquinate <=> 3-Dehydroshikimate + H2O (R03084, EC 4.2.1.10). Catalysed by 3-dehydroquinate dehydratase / shikimate dehydrogenase: 137806311, 137812022, 137828160.
4) 3-Dehydroshikimate <=> Shikimate. Shikimate + NADP+ <=> 3-Dehydroshikimate + NADPH + H+ (R02413, EC 1.1.1.25). Catalysed by 3-dehydroquinate dehydratase / shikimate dehydrogenase: 137806311, 137812022, 137828160.
5) Shikimate <=> Shikimate 3-phosphate. ATP + Shikimate <=> ADP + Shikimate 3-phosphate (R02412, EC 2.7.1.71). Catalysed by shikimate kinase: SK1 (137812414).
6) Shikimate 3-phosphate <=> 5-O-(1-Carboxyvinyl)-3-phosphoshikimate. Phosphoenolpyruvate + Shikimate 3-phosphate <=> Orthophosphate + 5-O-(1-Carboxyvinyl)-3-phosphoshikimate (R03460, EC 2.5.1.19). Catalysed by 3-phosphoshikimate 1-carboxyvinyltransferase: 137818193.
7) 5-O-(1-Carboxyvinyl)-3-phosphoshikimate <=> Chorismate. 5-O-(1-Carboxyvinyl)-3-phosphoshikimate <=> Chorismate + Orthophosphate (R01714, EC 4.2.3.5). Catalysed by chorismate synthase: EMB1144 (137827678).

Reaction sequence 31 (genes listed for only part of it):
1) Campesterol <=> 22alpha-Hydroxy-campesterol. Campesterol + Oxygen + [Reduced NADPH---hemoprotein reductase] <=> 22alpha-Hydroxy-campesterol + [Oxidized NADPH---hemoprotein reductase] + H2O (R07445, EC 1.14.14.178). Catalysed by steroid 22S-hydroxylase: 137805971, DWF4 (137810217); steroid 22S-hydroxylase: CYP724A1 (137826213).
2) 22alpha-Hydroxy-campesterol <=> (22S)-22-Hydroxycampest-4-en-3-one. 22alpha-Hydroxy-campesterol + [Reduced NADPH---hemoprotein reductase] + Oxygen <=> (22S)-22-Hydroxycampest-4-en-3-one + [Oxidized NADPH---hemoprotein reductase] + 2 H2O (R07446, EC 1.14.19.79). Catalysed by 3beta,22alpha-dihydroxysteroid 3-dehydrogenase: 137815043, CPD (137825901).
3) (22S)-22-Hydroxycampest-4-en-3-one <=> 22alpha-Hydroxy-5alpha-campestan-3-one. (22S)-22-Hydroxycampest-4-en-3-one + NADPH + H+ <=> 22alpha-Hydroxy-5alpha-campestan-3-one + NADP+ (R07447, EC 1.3.1.22). Catalysed by steroid 5-alpha-reductase: DET2 (137826476).
4) 22alpha-Hydroxy-5alpha-campestan-3-one <=> 3-Dehydro-6-deoxoteasterone. 22alpha-Hydroxy-5alpha-campestan-3-one + [Reduced NADPH---hemoprotein reductase] + Oxygen <=> 3-Dehydro-6-deoxoteasterone + [Oxidized NADPH---hemoprotein reductase] + H2O (R07791, EC 1.14.14.147). Catalysed by 3-epi-6-deoxocathasterone 23-monooxygenase: ROT3 (137808430), 137811510; 3-epi-6-deoxocathasterone 23-monooxygenase: CYP90D1 (137818295).
5) 3-Dehydro-6-deoxoteasterone <=> 6-Deoxotyphasterol. Reaction R07473. No gene is listed for this step.
6) 6-Deoxotyphasterol <=> 6-Deoxocastasterone. 6-Deoxotyphasterol + NADPH + H+ + Oxygen <=> 6-Deoxocastasterone + NADP+ + H2O (R07474, EC 1.14.-.-). Catalysed by typhasterol/6-deoxotyphasterol 2alpha-hydroxylase: 137819726.
7) 6-Deoxocastasterone <=> 6alpha-Hydroxycastasterone. 6-Deoxocastasterone + Oxygen + [Reduced NADPH---hemoprotein reductase] <=> 6alpha-Hydroxycastasterone + H2O + [Oxidized NADPH---hemoprotein reductase] (R07450, EC 1.14.14.179). Catalysed by brassinosteroid 6-oxygenase: 137805771, 137825481, 137837022.
8) 6alpha-Hydroxycastasterone <=> Castasterone. 6alpha-Hydroxycastasterone + Oxygen + [Reduced NADPH---hemoprotein reductase] <=> Castasterone + 2 H2O + [Oxidized NADPH---hemoprotein reductase] (R07451, EC 1.14.14.179). Catalysed by brassinosteroid 6-oxygenase: 137805771, 137825481, 137837022.

Reaction sequence 32:
1) Acetyl-CoA <=> Acetoacetyl-CoA. Reaction R00238 (137806827, ACAT2, 137806109, 137830416), as in step 28 of reaction sequence 2.
2) Acetoacetyl-CoA + Acetyl-CoA <=> (S)-3-Hydroxy-3-methylglutaryl-CoA. (S)-3-Hydroxy-3-methylglutaryl-CoA + CoA <=> Acetyl-CoA + H2O + Acetoacetyl-CoA (R01978, EC 2.3.3.10). Catalysed by hydroxymethylglutaryl-CoA synthase: 137807989, 137811381, 137837695.
3) (S)-3-Hydroxy-3-methylglutaryl-CoA <=> (R)-Mevalonate. (R)-Mevalonate + CoA + 2 NADP+ <=> (S)-3-Hydroxy-3-methylglutaryl-CoA + 2 NADPH + 2 H+ (R02082, EC 1.1.1.34). Catalysed by hydroxymethylglutaryl-CoA reductase (NADPH): 137808545, 137811056, 137816906, HMG1 (137827284).
4) (R)-Mevalonate <=> (R)-5-Phosphomevalonate. ATP + (R)-Mevalonate <=> ADP + (R)-5-Phosphomevalonate (R02245, EC 2.7.1.36). Catalysed by mevalonate kinase: MK (137831707).
5) (R)-5-Phosphomevalonate <=> (R)-5-Diphosphomevalonate. ATP + (R)-5-Phosphomevalonate <=> ADP + (R)-5-Diphosphomevalonate (R03245, EC 2.7.4.2). Catalysed by phosphomevalonate kinase: 137820430.
6) (R)-5-Diphosphomevalonate <=> Isopentenyl diphosphate. ATP + (R)-5-Diphosphomevalonate <=> ADP + Orthophosphate + Isopentenyl diphosphate + CO2 (R01121, EC 4.1.1.33). Catalysed by diphosphomevalonate decarboxylase: 137830705.
7) Isopentenyl diphosphate <=> Dimethylallyl diphosphate. Reaction R01123 (137824084), as in step 8 of reaction sequence 23.

Reaction sequence 33:
1) Chorismate <=> Anthranilate. Chorismate + Ammonia <=> Anthranilate + Pyruvate + H2O (R00985, EC 4.1.3.27). Catalysed by anthranilate synthase component I: 137815062, 137815063, 137827635; anthranilate synthase component II: 137806131. Alternatively: Chorismate + L-Glutamine <=> Anthranilate + Pyruvate + L-Glutamate (R00986, EC 4.1.3.27). Catalysed by anthranilate synthase component I: 137815062, 137815063, 137827635; anthranilate synthase component II: 137806131.
2) Anthranilate <=> N-(5-Phospho-D-ribosyl)anthranilate. N-(5-Phospho-D-ribosyl)anthranilate + Diphosphate <=> Anthranilate + 5-Phospho-alpha-D-ribose 1-diphosphate (R01073, EC 2.4.2.18). Catalysed by anthranilate phosphoribosyltransferase: TRP1 (137821167).
3) N-(5-Phospho-D-ribosyl)anthranilate <=> 1-(2-Carboxyphenylamino)-1-deoxy-D-ribulose 5-phosphate (R03509, EC 5.3.1.24). Catalysed by phosphoribosylanthranilate isomerase: PAI2 (137815090).
4) 1-(2-Carboxyphenylamino)-1-deoxy-D-ribulose 5-phosphate <=> Indoleglycerol phosphate. 1-(2-Carboxyphenylamino)-1-deoxy-D-ribulose 5-phosphate <=> Indoleglycerol phosphate + CO2 + H2O (R03508, EC 4.1.1.48). Catalysed by indole-3-glycerol phosphate synthase: 137824097.
5) Indoleglycerol phosphate <=> L-Tryptophan. L-Serine + Indoleglycerol phosphate <=> L-Tryptophan + D-Glyceraldehyde 3-phosphate + H2O (R02722, EC 4.2.1.20). Catalysed by tryptophan synthase alpha chain: 137814256; tryptophan synthase beta chain: 137810406, TSB2 (137831176), 137831197; tryptophan synthase beta chain: TSBTYPE2 (137837075).

Reaction sequence 34:
1) L-Glutamate <=> N-Acetyl-L-glutamate. Acetyl-CoA + L-Glutamate <=> CoA + N-Acetyl-L-glutamate (R00259, EC 2.3.1.1). Catalysed by glutamate N-acetyltransferase / amino-acid N-acetyltransferase: 137829497; amino-acid N-acetyltransferase: 137808214, 137810027.
2) N-Acetyl-L-glutamate <=> N-Acetyl-L-glutamate 5-phosphate. ATP + N-Acetyl-L-glutamate <=> ADP + N-Acetyl-L-glutamate 5-phosphate (R02649, EC 2.7.2.8). Catalysed by acetylglutamate kinase: NAGK (137821435).
3) N-Acetyl-L-glutamate 5-phosphate <=> N-Acetyl-L-glutamate 5-semialdehyde. N-Acetyl-L-glutamate 5-semialdehyde + Orthophosphate + NADP+ <=> N-Acetyl-L-glutamate 5-phosphate + NADPH + H+ (R03443, EC 1.2.1.38). Catalysed by N-acetyl-gamma-glutamyl-phosphate reductase: 137806112.
4) N-Acetyl-L-glutamate 5-semialdehyde <=> N-Acetylornithine. N-Acetylornithine + 2-Oxoglutarate <=> N-Acetyl-L-glutamate 5-semialdehyde + L-Glutamate (R02283, EC 2.6.1.11). Catalysed by acetylornithine aminotransferase: WIN1 (137830916).
5) N-Acetylornithine <=> L-Ornithine. N-Acetylornithine + H2O <=> Acetate + L-Ornithine (R00669, EC 3.5.1.14, 3.5.1.16). Catalysed by acetylornithine deacetylase: 137810000; aminoacylase: 137806053, 137823672. Alternatively: N-Acetylornithine + L-Glutamate <=> L-Ornithine + N-Acetyl-L-glutamate (R02282, EC 2.3.1.35). Catalysed by glutamate N-acetyltransferase / amino-acid N-acetyltransferase: 137829497.

Reaction sequence 35:
1) Uracil <=> 5,6-Dihydrouracil. 5,6-Dihydrouracil + NADP+ <=> Uracil + NADPH + H+ (R00978, EC 1.3.1.2). Catalysed by dihydropyrimidine dehydrogenase (NADP+): PYD1 (137837917).
2) 5,6-Dihydrouracil <=> 3-Ureidopropionate. 5,6-Dihydrouracil + H2O <=> 3-Ureidopropionate (R02269, EC 3.5.2.2). Catalysed by dihydropyrimidinase: 137825668, 137832769.
3) 3-Ureidopropionate <=> beta-Alanine. 3-Ureidopropionate + H2O <=> beta-Alanine + CO2 + Ammonia (R00905, EC 3.5.1.6). Catalysed by beta-ureidopropionase: BETA-UP (137811890).
4) New starting compound: Thymine <=> (R)-5,6-Dihydrothymine. (R)-5,6-Dihydrothymine + NADP+ <=> Thymine + NADPH + H+ (R01415, EC 1.3.1.2). Catalysed by dihydropyrimidine dehydrogenase (NADP+): PYD1.
5) (R)-5,6-Dihydrothymine <=> (R)-3-Ureidoisobutyrate. (R)-5,6-Dihydrothymine + H2O <=> (R)-3-Ureidoisobutyrate (R03055, EC 3.5.2.2). Catalysed by dihydropyrimidinase: 137825668, 137832769.
6) (R)-3-Ureidoisobutyrate <=> (R)-3-Amino-2-methylpropanoate. (R)-3-Ureidoisobutyrate + H2O <=> (R)-3-Amino-2-methylpropanoate + CO2 + Ammonia (R04666, EC 3.5.1.6). Catalysed by beta-ureidopropionase: BETA-UP.

Reaction sequence 36:
1) Acetyl-CoA + Oxaloacetate <=> Citrate. Reaction R00351 (CSY3, ATCS), as in step 1 of reaction sequence 8.
2) Citrate <=> cis-Aconitate. Reaction R01325 (137810928, 137811912, 137835549), as in step 2 of reaction sequence 8.
3) cis-Aconitate <=> Isocitrate. Reaction R01900 (137810928, 137811912, 137835549), as in step 2 of reaction sequence 8.
4) Isocitrate <=> Glyoxylate. Isocitrate <=> Succinate + Glyoxylate (R00479, EC 4.1.3.1). Catalysed by isocitrate/methylisocitrate lyase: 137826053, ICL (137826693).
5) Acetyl-CoA + Glyoxylate <=> (S)-Malate. (S)-Malate + CoA <=> Acetyl-CoA + H2O + Glyoxylate (R00472, EC 2.3.3.9). Catalysed by malate synthase: 137807951, 137807953.
6) (S)-Malate <=> Oxaloacetate. Reaction R00342 (137819254, 137827503, MDH, 137811926, MMDH1), as in step 10 of reaction sequence 8.

Reaction sequence 37:
1) Phosphoenolpyruvate <=> Oxaloacetate. Orthophosphate + Oxaloacetate <=> H2O + Phosphoenolpyruvate + CO2 (R00345, EC 4.1.1.31). Catalysed by phosphoenolpyruvate carboxylase: PPC4 (137806219), 137818387, PPC3 (137825652), 137828994, 137835135, 137835394.
2) Oxaloacetate <=> L-Aspartate. L-Aspartate + 2-Oxoglutarate <=> Oxaloacetate + L-Glutamate (R00355, EC 2.6.1.1). Catalysed by aspartate aminotransferase, chloroplastic: ASP5 (137813285); aspartate aminotransferase, cytoplasmic: ASP3 (137820722); aspartate aminotransferase, mitochondrial: 137818659, ASP1 (137821299), 137831423.
3) L-Aspartate <=> Oxaloacetate. Reaction R00355 (ASP5, ASP3, 137818659, ASP1, 137831423), as in step 2 of reaction sequence 37.
4) Oxaloacetate <=> (S)-Malate. Reaction R00342 (137819254, 137827503, MDH, 137811926, MMDH1), as in step 10 of reaction sequence 8.
5) (S)-Malate <=> Pyruvate. (S)-Malate + NAD+ <=> Pyruvate + CO2 + NADH + H+ (R00214, EC 1.1.1.39). Catalysed by malate dehydrogenase (decarboxylating): 137818115, NAD-ME1 (137819767), 137826007.
6) Pyruvate <=> L-Alanine. L-Alanine + 2-Oxoglutarate <=> Pyruvate + L-Glutamate (R00258, EC 2.6.1.2). Catalysed by alanine transaminase: 137818154; glutamate--glyoxylate aminotransferase: AOAT2.
7) L-Alanine <=> Pyruvate. Reaction R00258 (137818154, AOAT2), as in step 6 of reaction sequence 37.
8) Pyruvate <=> Phosphoenolpyruvate. ATP + Pyruvate + Orthophosphate <=> AMP + Phosphoenolpyruvate + Diphosphate (R00206, EC 2.7.9.1). Catalysed by pyruvate, orthophosphate dikinase: PPDK (137806925).

Reaction sequence 38:
1) UDP <=> dUDP. Reaction R02018 (137812454, 137821434, TSO2, 137814572), as in step 7 of reaction sequence 25.
2) dUDP <=> dUTP. Reaction R02331 (NDPK2, NDPK1), as in step 8 of reaction sequence 25.
3) dUTP <=> dUMP. dUTP + H2O <=> dUMP + Diphosphate (R02100, EC 3.6.1.23). Catalysed by dUTP diphosphatase: DUT1 (137823604).
4) dUMP <=> dTMP. dUMP + 5,10-Methylenetetrahydrofolate <=> Dihydrofolate + dTMP (R02101, EC 2.1.1.45). Catalysed by dihydrofolate reductase / thymidylate synthase: 137820114, 137830007.
5) dTMP <=> dTDP. ATP + dTMP <=> ADP + dTDP (R02094, EC 2.7.4.9). Catalysed by dTMP kinase: ZEU1 (137835274).
6) dTDP <=> dTTP. ATP + dTDP <=> ADP + dTTP (R02093, EC 2.7.4.6). Catalysed by nucleoside-diphosphate kinase: NDPK2, NDPK1.

Reaction sequence 39 (genes listed for only part of it):
1) Glycine + NAD+ <=> ADP-5-ethyl-4-methylthiazole-2-carboxylate. NAD+ + Glycine + [Protein]-L-cysteine <=> ADP-5-ethyl-4-methylthiazole-2-carboxylate + Nicotinamide + [Protein]-dehydroalanine + 3 H2O (R10685, EC 2.4.2.60). Catalysed by cysteine-dependent adenosine diphosphate thiazole synthase: THI1 (137827695), 137829537.
2) ADP-5-ethyl-4-methylthiazole-2-carboxylate <=> 2-(2-Carboxy-4-methylthiazol-5-yl)ethyl phosphate. Reaction R10711. No gene is listed for this step.
3) New starting compound: Aminoimidazole ribotide <=> 4-Amino-2-methyl-5-(phosphooxymethyl)pyrimidine. Aminoimidazole ribotide + S-Adenosyl-L-methionine <=> 4-Amino-2-methyl-5-(phosphooxymethyl)pyrimidine + 5'-Deoxyadenosine + L-Methionine + Formate + CO (R03472, EC 4.1.99.17). Catalysed by phosphomethylpyrimidine synthase: THIC (137831450).
4) 4-Amino-2-methyl-5-(phosphooxymethyl)pyrimidine <=> 4-Amino-5-hydroxymethyl-2-methylpyrimidine diphosphate. ATP + 4-Amino-2-methyl-5-(phosphooxymethyl)pyrimidine <=> ADP + 4-Amino-5-hydroxymethyl-2-methylpyrimidine diphosphate (R04509, EC 2.7.4.7). Catalysed by hydroxymethylpyrimidine kinase / phosphomethylpyrimidine kinase / thiamine-phosphate diphosphorylase: TH1 (137832890).
5) 4-Amino-5-hydroxymethyl-2-methylpyrimidine diphosphate + 2-(2-Carboxy-4-methylthiazol-5-yl)ethyl phosphate <=> Thiamin monophosphate. 4-Amino-5-hydroxymethyl-2-methylpyrimidine diphosphate + 2-(2-Carboxy-4-methylthiazol-5-yl)ethyl phosphate <=> Thiamin monophosphate + Diphosphate + CO2 (R10712, EC 2.5.1.3). Catalysed by hydroxymethylpyrimidine kinase / phosphomethylpyrimidine kinase / thiamine-phosphate diphosphorylase: TH1.
6) Thiamin monophosphate <=> Thiamine. Thiamin monophosphate + H2O <=> Thiamine + Orthophosphate (R02135, EC 3.1.3.100). Catalysed by ribosome biogenesis GTPase / thiamine phosphate phosphatase: 137815255; thiamine phosphate phosphatase / amino-HMP aminohydrolase: 137824136.
7) Thiamine <=> Thiamin diphosphate. ATP + Thiamine <=> AMP + Thiamin diphosphate (R00619, EC 2.7.6.2). Catalysed by thiamine pyrophosphokinase: TPK1 (137814730).

Reaction sequence 40:
1) IMP <=> Xanthosine 5'-phosphate. IMP + NAD+ + H2O <=> Xanthosine 5'-phosphate + NADH + H+ (R01130, EC 1.1.1.205). Catalysed by IMP dehydrogenase: 137834976.
2) Xanthosine 5'-phosphate <=> GMP. ATP + Xanthosine 5'-phosphate + Ammonia <=> AMP + Diphosphate + GMP (R01230, EC 6.3.5.2). Catalysed by GMP synthase (glutamine-hydrolysing): 137812643. Alternatively: ATP + Xanthosine 5'-phosphate + L-Glutamine + H2O <=> AMP + Diphosphate + GMP + L-Glutamate (R01231, EC 6.3.5.2). Catalysed by GMP synthase (glutamine-hydrolysing): 137812643.
3) GMP <=> GDP. ATP + GMP <=> ADP + GDP (R00332, EC 2.7.4.8). Catalysed by guanylate kinase: AGK2 (137814073), 137830579, 137832285.
4) GDP <=> GTP. ATP + GDP <=> ADP + GTP (R00330, EC 2.7.4.6). Catalysed by nucleoside-diphosphate kinase: NDPK2, NDPK1.

Reaction sequence 41:
1) UMP <=> UDP. ATP + UMP <=> ADP + UDP (R00158, EC 2.7.4.14, 2.7.4.22). Catalysed by uridylate kinase: 137812468; UMP-CMP kinase: 137818736, 137820587.
2) UDP <=> UTP. ATP + UDP <=> ADP + UTP (R00156, EC 2.7.4.6). Catalysed by nucleoside-diphosphate kinase: NDPK2, NDPK1.
3) UTP <=> CTP. ATP + UTP + Ammonia <=> ADP + Orthophosphate + CTP (R00571, EC 6.3.4.2). Catalysed by CTP synthase: 137808377, 137808573, 137830217, 137834946. Alternatively: ATP + UTP + L-Glutamine + H2O <=> ADP + Orthophosphate + CTP + L-Glutamate (R00573, EC 6.3.4.2). Catalysed by CTP synthase: 137808377, 137808573, 137830217, 137834946.
4) CTP <=> CDP. ATP + CDP <=> ADP + CTP (R00570, EC 2.7.4.6). Catalysed by nucleoside-diphosphate kinase: NDPK2, NDPK1.

Reaction sequence 42:
1) L-Phenylalanine <=> trans-Cinnamate. Reaction R00697 (137814458, 137814459, 137825574, 137828483, 137828852, 137828859), as in step 1 of reaction sequence 7.
2) trans-Cinnamate <=> 4-Coumarate. Reaction R02253 (137823724, 137828645, C4H), as in step 2 of reaction sequence 7.

Name of this pathway: Metabolic pathways - Phaseolus vulgaris (common bean)
KEGG pathway pvu01100
